Carnobacterium_maltaromaticum_A35_bc79_testmultiplegenomes (TheMEMOLab/SalmonMicrobialGenomeAtlas_SMGA): Galactose metabolism
Organism: Carnobacterium maltaromaticum
4 reactions and 10 genes.

1. UTP-Glucose-1-Phosphate Uridylyltransferase
   D-Glucose 1-phosphate + proton + UTP <-> Diphosphate + UDPglucose  (cytosol)
   Genes: Carnobacterium_maltaromaticum_A35_bc79__testmultiplegenomes.RAST.CDS.3101 or Carnobacterium_maltaromaticum_A35_bc79__testmultiplegenomes.RAST.CDS.2902

2. UDPglucose 4-Epimerase, EC 5.1.3.2
   UDPglucose <-> UDP-D-galactose(2-)  (cytosol)
   Genes: Carnobacterium_maltaromaticum_A35_bc79__testmultiplegenomes.RAST.CDS.3545 or Carnobacterium_maltaromaticum_A35_bc79__testmultiplegenomes.RAST.CDS.16 or Carnobacterium_maltaromaticum_A35_bc79__testmultiplegenomes.RAST.CDS.3186 or Carnobacterium_maltaromaticum_A35_bc79__testmultiplegenomes.RAST.CDS.17

3. b-galactosidase, EC 3.2.1.108, 3.2.1.23
   Water + Lactose -> D-Galactose + D-glucose  (cytosol)
   Genes: Carnobacterium_maltaromaticum_A35_bc79__testmultiplegenomes.RAST.CDS.3579

4. Tagatose-bisphosphate aldolase, EC 4.1.2.40
   D-Tagatose 1,6-biphosphate <-> Dihydroxyacetone phosphate + Glyceraldehyde 3-phosphate  (cytosol)
   Genes: Carnobacterium_maltaromaticum_A35_bc79__testmultiplegenomes.RAST.CDS.2828 or Carnobacterium_maltaromaticum_A35_bc79__testmultiplegenomes.RAST.CDS.987 or Carnobacterium_maltaromaticum_A35_bc79__testmultiplegenomes.RAST.CDS.988

Genes: Carnobacterium_maltaromaticum_A35_bc79__testmultiplegenomes.RAST.CDS.3101, Carnobacterium_maltaromaticum_A35_bc79__testmultiplegenomes.RAST.CDS.2902, Carnobacterium_maltaromaticum_A35_bc79__testmultiplegenomes.RAST.CDS.3579, Carnobacterium_maltaromaticum_A35_bc79__testmultiplegenomes.RAST.CDS.2828, Carnobacterium_maltaromaticum_A35_bc79__testmultiplegenomes.RAST.CDS.987, Carnobacterium_maltaromaticum_A35_bc79__testmultiplegenomes.RAST.CDS.988, Carnobacterium_maltaromaticum_A35_bc79__testmultiplegenomes.RAST.CDS.3545, Carnobacterium_maltaromaticum_A35_bc79__testmultiplegenomes.RAST.CDS.16, Carnobacterium_maltaromaticum_A35_bc79__testmultiplegenomes.RAST.CDS.3186, Carnobacterium_maltaromaticum_A35_bc79__testmultiplegenomes.RAST.CDS.17